AGORA2 Rhodococcus erythropolis XP: Butanoate metabolism
Organism: Rhodococcus erythropolis XP
11 reactions and 41 genes.

reaction | equation | compartment | EC | gene rule | PMID
ACOAD2: acyl-CoA dehydrogenase (hexanoyl-CoA) | H+ + trans-Hex-2-enoyl-CoA + NADH <=> Hexanoyl-CoA (n-C6:0CoA) + NAD+ | cytosol | 1.3.8.1 | KEI_RS0112105 | -
BDH: (R)-3-Hydroxybutanoate:NAD+ oxidoreductase | (R)-3-hydroxybutyrate + NAD+ <=> Acetoacetate + H+ + NADH | cytosol | 1.1.1.30 | KEI_RS0120295 | -
BTDD_RR: R R butanediol dehydrogenase | R R 2 3 Butanediol + NAD+ <=> (R)-Acetoin + H+ + NADH | cytosol | 1.1.1.4 | KEI_RS0129625 | -
ACTNDH: acetoin dehydrogenase complex | (R)-Acetoin + CoA + NAD+ <=> Acetaldehyde + Acetyl-CoA + H+ + NADH | cytosol | 2.3.1.190 | unknown gene and KEI_RS0104050 and unknown gene and KEI_RS0104045 | -
HMGL: Hydroxymethylglutaryl-CoA lyase | Hydroxymethylglutaryl-CoA => Acetoacetate + Acetyl-CoA | cytosol | 4.1.3.4 | KEI_RS0113585 or KEI_RS0126865 or KEI_RS0100015 or KEI_RS0106890 | -
PHPB2i: acetoacetyl-CoA reductase reversible | Acetoacetyl-CoA + H+ + NADPH => (S)-3-hydroxybutanoyl-CoA(4-) + NADP+ | cytosol | - | KEI_RS0106050 or KEI_RS0109520 or KEI_RS0101325 | -
3HBCOAE: (S)-3-Hydroxybutanoyl-coa[c] 3-epimerase | (S)-3-hydroxybutanoyl-CoA(4-) <=> (R)-3-hydroxybutanoyl-CoA(4-) | cytosol | 5.1.2.3 | KEI_RS0123580 or KEI_RS0113370 | -
SBTDOX: (S,S)-Butane-2,3-diol:NAD+ oxidoreductase | (S,S)-2,3-Butanediol + NAD+ <=> (S)-Acetoin + H+ + NADH | cytosol | 1.1.1.76 | KEI_RS0129625 or KEI_RS0114945 | -
SSALxr: succinate-semialdehyde dehydrogenase (NAD), reversible | H2O + NAD+ + Succinic semialdehyde <=> 2 H+ + NADH + Succinate | cytosol | 1.2.1.16, 1.2.1.24 | KEI_RS0107075 | -
ACOAD1: acyl-CoA dehydrogenase (butanoyl-CoA) | crotonoyl-CoA(4-) + H+ + NADH <=> Butanoyl-CoA + NAD+ | cytosol | 1.3.8.1 | KEI_RS0112105 or (KEI_RS0106045 or KEI_RS0132045 or KEI_RS0105285 or KEI_RS0123240 or KEI_RS0115750 or KEI_RS0107000 or KEI_RS0106885 or KEI_RS0106905 or KEI_RS0106460 or KEI_RS0113475 or KEI_RS0107155 or KEI_RS0105640 or KEI_RS0113470 or KEI_RS0100405 or KEI_RS0107345 or KEI_RS0132435 or KEI_RS0105680 or KEI_RS0106580 or KEI_RS0132060 or KEI_RS0115190 or KEI_RS0119385 or KEI_RS36395) | -
ACOAD1fi: acyl-CoA dehydrogenase (butanoyl-CoA) | Butanoyl-CoA + FAD => crotonoyl-CoA(4-) + FADH2 | cytosol | - | KEI_RS0100420 or KEI_RS0100025 or KEI_RS0132010 | -

Genes: KEI_RS0123580, KEI_RS0113370, KEI_RS0112105, KEI_RS0106045, KEI_RS0132045, KEI_RS0105285, KEI_RS0123240, KEI_RS0115750, KEI_RS0107000, KEI_RS0106885, KEI_RS0106905, KEI_RS0106460, KEI_RS0113475, KEI_RS0107155, KEI_RS0105640, KEI_RS0113470, KEI_RS0100405, KEI_RS0107345, KEI_RS0132435, KEI_RS0105680, KEI_RS0106580, KEI_RS0132060, KEI_RS0115190, KEI_RS0119385, KEI_RS36395, KEI_RS0100420, KEI_RS0100025, KEI_RS0132010, KEI_RS0104050, KEI_RS0104045, KEI_RS0120295, KEI_RS0129625, KEI_RS0113585, KEI_RS0126865, KEI_RS0100015, KEI_RS0106890, KEI_RS0106050, KEI_RS0109520, KEI_RS0101325, KEI_RS0114945, KEI_RS0107075